Butanoate metabolism in Bacteroides sp 3 2 5
Subsystem of AGORA2 Bacteroides sp 3 2 5, a genome-scale metabolic model of Bacteroides sp 3 2 5, version 2.01. It holds 3 reactions and 5 genes.

reaction | equation | compartment | EC | gene rule | PMID
acetoin dehydrogenase complex | (R)-Acetoin + Coenzyme A + Nicotinamide adenine dinucleotide ⇌ Acetaldehyde + Acetyl-CoA + proton + Nicotinamide adenine dinucleotide - reduced | cytosol | 2.3.1.190 | 457392.3.peg.80 and 457392.3.peg.81 and 457392.3.peg.83 | -
Butyrate kinase, reversible | ATP + Butyrate ⇌ ADP + Butanoyl phosphate | cytosol | 2.7.2.7 | 457392.3.peg.3470 | -
Phosphate butyryltransferase (EC 2.3.1.19) | Butanoyl-CoA + hydrogenphosphate ⇌ Butanoyl phosphate + Coenzyme A | cytosol | 2.3.1.19 | 457392.3.peg.3469 | -